Glycerolipid metabolism - Flavobacterium sp. CLA17
KEGG pathway flav00561
Organism: Flavobacterium sp. CLA17 (Prokaryotes > Bacteria > Bacteroidota > Flavobacterium)
Derived from the reference map by orthology, which does not show that the pathway is active here.
Only part of this genome's gene assignments is listed here.
Class: Metabolism > Lipid metabolism

Reactions:
* D-Glyceraldehyde <=> D-Glycerate. D-Glyceraldehyde + NAD+ + H2O <=> D-Glycerate + NADH + H+ (R01752, EC 1.2.1.3). Catalysed by aldehyde dehydrogenase (NAD+): HAV12_007305, HAV12_012925.
